# Metabolic pathways - Morganella morganii (part 2 of 8)
KEGG pathway mmk01100
Organism: Morganella morganii (Prokaryotes > Bacteria > Enterobacteria > Morganella)
Derived from the reference map by orthology, which does not show that the pathway is active here.

## Citrate cycle (TCA cycle, Krebs cycle) (module M00009, complete in this genome)
Step 4: 2-Oxoglutarate + Enzyme N6-(lipoyl)lysine => [Dihydrolipoyllysine-residue succinyltransferase] S-succinyldihydrolipoyllysine. 2-Oxoglutarate + Thiamin diphosphate <=> 3-Carboxy-1-hydroxypropyl-ThPP + CO2 (R00621, EC 1.2.4.2). Catalysed by 2-oxoglutarate dehydrogenase E1 component: MU9_1386. Then: 3-Carboxy-1-hydroxypropyl-ThPP + Enzyme N6-(lipoyl)lysine <=> [Dihydrolipoyllysine-residue succinyltransferase] S-succinyldihydrolipoyllysine + Thiamin diphosphate (R03316, EC 1.2.4.2). Catalysed by 2-oxoglutarate dehydrogenase E1 component: MU9_1386. Alternatively: 2-Oxoglutarate + Enzyme N6-(lipoyl)lysine <=> [Dihydrolipoyllysine-residue succinyltransferase] S-succinyldihydrolipoyllysine + CO2 (R01700, EC 1.2.4.2). Catalysed by 2-oxoglutarate dehydrogenase E1 component: MU9_1386.
Step 5: [Dihydrolipoyllysine-residue succinyltransferase] S-succinyldihydrolipoyllysine => Succinyl-CoA + Enzyme N6-(dihydrolipoyl)lysine. Succinyl-CoA + Enzyme N6-(dihydrolipoyl)lysine <=> CoA + [Dihydrolipoyllysine-residue succinyltransferase] S-succinyldihydrolipoyllysine (R02570, EC 2.3.1.61). Catalysed by 2-oxoglutarate dehydrogenase E2 component (dihydrolipoamide succinyltransferase): MU9_1387.
Step 6: Enzyme N6-(dihydrolipoyl)lysine <=> Enzyme N6-(lipoyl)lysine. Enzyme N6-(dihydrolipoyl)lysine + NAD+ <=> Enzyme N6-(lipoyl)lysine + NADH + H+ (R07618, EC 1.8.1.4). Catalysed by dihydrolipoyl dehydrogenase: MU9_3035.
Step 7: Succinyl-CoA <=> Succinate. ATP + Succinate + CoA <=> ADP + Orthophosphate + Succinyl-CoA (R00405, EC 6.2.1.5). Catalysed by succinyl-CoA synthetase alpha subunit: MU9_1389; succinyl-CoA synthetase beta subunit: MU9_1388.
Step 8: Succinate <=> Fumarate. Quinone + Succinate <=> Hydroquinone + Fumarate (R02164, EC 1.3.5.1). Catalysed by succinate dehydrogenase flavoprotein subunit: MU9_1384; succinate dehydrogenase iron-sulfur subunit: MU9_1385; succinate dehydrogenase cytochrome b subunit: MU9_1382; succinate dehydrogenase membrane anchor subunit: MU9_1383; succinate dehydrogenase flavoprotein subunit: MU9_3427; succinate dehydrogenase iron-sulfur subunit: MU9_3428; succinate dehydrogenase subunit C: MU9_3429; succinate dehydrogenase subunit D: MU9_3430.
Step 9: Fumarate <=> (S)-Malate. (S)-Malate <=> Fumarate + H2O (R01082, EC 4.2.1.2). Catalysed by fumarate hydratase, class I: MU9_991; fumarate hydratase, class II: MU9_2245.
Step 10: (S)-Malate <=> Oxaloacetate. (S)-Malate + NAD+ <=> Oxaloacetate + NADH + H+ (R00342, EC 1.1.1.37). Catalysed by malate dehydrogenase: MU9_191.

## Valine/isoleucine biosynthesis, pyruvate => valine / 2-oxobutanoate => isoleucine (module M00019, complete in this genome)
Step 1: Pyruvate <=> (S)-2-Acetolactate. (S)-2-Acetolactate + CO2 <=> 2 Pyruvate (R00226, EC 2.2.1.6). Catalysed by acetolactate synthase I/II/III large subunit: MU9_267, MU9_3070, MU9_744; acetolactate synthase I/III small subunit: MU9_3069, MU9_745; acetolactate synthase II small subunit: MU9_266.
Step 2: (S)-2-Acetolactate <=> 3-Hydroxy-3-methyl-2-oxobutanoic acid (R05071, EC 1.1.1.86). Catalysed by ketol-acid reductoisomerase: MU9_261.
Step 3: 3-Hydroxy-3-methyl-2-oxobutanoic acid => (R)-2,3-Dihydroxy-3-methylbutanoate. (R)-2,3-Dihydroxy-3-methylbutanoate + NADP+ <=> 3-Hydroxy-3-methyl-2-oxobutanoic acid + NADPH + H+ (R04440, EC 1.1.1.86). Catalysed by ketol-acid reductoisomerase: MU9_261.
- Alternative to steps 2-3: (S)-2-Acetolactate => (R)-2,3-Dihydroxy-3-methylbutanoate. (R)-2,3-Dihydroxy-3-methylbutanoate + NADP+ <=> (S)-2-Acetolactate + NADPH + H+ (R04439, EC 1.1.1.86). Catalysed by ketol-acid reductoisomerase: MU9_261.
Step 4: (R)-2,3-Dihydroxy-3-methylbutanoate <=> 3-Methyl-2-oxobutanoic acid. (R)-2,3-Dihydroxy-3-methylbutanoate <=> 3-Methyl-2-oxobutanoic acid + H2O (R04441, EC 4.2.1.9). Catalysed by dihydroxy-acid dehydratase: MU9_264.
Step 5: 3-Methyl-2-oxobutanoic acid <=> L-Valine. L-Valine + 2-Oxoglutarate <=> 3-Methyl-2-oxobutanoic acid + L-Glutamate (R01214, EC 2.6.1.42). Catalysed by branched-chain amino acid aminotransferase: MU9_265.
Step 6: New starting compound: 2-Oxobutanoate <=> (S)-2-Aceto-2-hydroxybutanoate. Pyruvate + 2-Oxobutanoate <=> (S)-2-Aceto-2-hydroxybutanoate + CO2 (R08648, EC 2.2.1.6). Catalysed by acetolactate synthase I/II/III large subunit: MU9_267, MU9_3070, MU9_744; acetolactate synthase I/III small subunit: MU9_3069, MU9_745; acetolactate synthase II small subunit: MU9_266.
Step 7: (S)-2-Aceto-2-hydroxybutanoate <=> (R)-3-Hydroxy-3-methyl-2-oxopentanoate (R05069, EC 1.1.1.86). Catalysed by ketol-acid reductoisomerase: MU9_261.
Step 8: (R)-3-Hydroxy-3-methyl-2-oxopentanoate => (R)-2,3-Dihydroxy-3-methylpentanoate. (R)-2,3-Dihydroxy-3-methylpentanoate + NADP+ <=> (R)-3-Hydroxy-3-methyl-2-oxopentanoate + NADPH + H+ (R05068, EC 1.1.1.86). Catalysed by ketol-acid reductoisomerase: MU9_261.
Step 9: (R)-2,3-Dihydroxy-3-methylpentanoate <=> (S)-3-Methyl-2-oxopentanoic acid. (R)-2,3-Dihydroxy-3-methylpentanoate <=> (S)-3-Methyl-2-oxopentanoic acid + H2O (R05070, EC 4.2.1.9). Catalysed by dihydroxy-acid dehydratase: MU9_264.
Step 10: (S)-3-Methyl-2-oxopentanoic acid <=> L-Isoleucine. L-Isoleucine + 2-Oxoglutarate <=> (S)-3-Methyl-2-oxopentanoic acid + L-Glutamate (R02199, EC 2.6.1.42). Catalysed by branched-chain amino acid aminotransferase: MU9_265.

## Heme biosynthesis, plants and bacteria, glutamate => heme (module M00121, complete in this genome)
Step 1: L-Glutamate <=> L-Glutamyl-tRNA(Glu). tRNA(Glu) + L-Glutamate + ATP <=> L-Glutamyl-tRNA(Glu) + Diphosphate + AMP (R05578, EC 6.1.1.17). Catalysed by glutamyl-tRNA synthetase: MU9_2863.
Step 2: L-Glutamyl-tRNA(Glu) <=> (S)-4-Amino-5-oxopentanoate. L-Glutamyl-tRNA(Glu) + NADPH + H+ <=> (S)-4-Amino-5-oxopentanoate + tRNA(Glu) + NADP+ (R04109, EC 1.2.1.70). Catalysed by glutamyl-tRNA reductase: MU9_1990.
Step 3: (S)-4-Amino-5-oxopentanoate <=> 5-Aminolevulinate. 5-Aminolevulinate <=> (S)-4-Amino-5-oxopentanoate (R02272, EC 5.4.3.8). Catalysed by glutamate-1-semialdehyde 2,1-aminomutase: MU9_1146.
Step 4: 5-Aminolevulinate <=> Porphobilinogen. 2 5-Aminolevulinate <=> Porphobilinogen + 2 H2O (R00036, EC 4.2.1.24). Catalysed by porphobilinogen synthase: MU9_1952.
Step 5: Porphobilinogen <=> Hydroxymethylbilane. 4 Porphobilinogen + H2O <=> Hydroxymethylbilane + 4 Ammonia (R00084, EC 2.5.1.61). Catalysed by hydroxymethylbilane synthase: MU9_240.
Step 6: Hydroxymethylbilane <=> Uroporphyrinogen III. Hydroxymethylbilane <=> Uroporphyrinogen III + H2O (R03165, EC 4.2.1.75). Catalysed by uroporphyrinogen-III synthase: MU9_241.
Step 7: Uroporphyrinogen III <=> Coproporphyrinogen III. Uroporphyrinogen III <=> Coproporphyrinogen III + 4 CO2 (R03197, EC 4.1.1.37). Catalysed by uroporphyrinogen decarboxylase: MU9_710.
Step 8: Coproporphyrinogen III <=> Protoporphyrinogen IX. Coproporphyrinogen III + Oxygen <=> Protoporphyrinogen IX + 2 CO2 + 2 H2O (R03220, EC 1.3.3.3). Catalysed by coproporphyrinogen III oxidase: MU9_1719. Alternatively: Coproporphyrinogen III + 2 S-Adenosyl-L-methionine <=> Protoporphyrinogen IX + 2 CO2 + 2 L-Methionine + 2 5'-Deoxyadenosine (R06895, EC 1.3.98.3). Catalysed by oxygen-independent coproporphyrinogen III oxidase: MU9_609.
Step 9: Protoporphyrinogen IX <=> Protoporphyrin. Protoporphyrinogen IX + 3 Quinone <=> Protoporphyrin + 3 Hydroquinone (R09489, EC 1.3.5.3). Catalysed by menaquinone-dependent protoporphyrinogen oxidase: MU9_775.
Step 10: Protoporphyrin <=> Heme. Protoporphyrin + Fe2+ <=> Heme + 2 H+ (R00310, EC 4.98.1.1). Catalysed by protoporphyrin/coproporphyrin ferrochelatase: MU9_3212.

## Histidine biosynthesis, PRPP => histidine (module M00026, complete in this genome)
Step 1: 5-Phospho-alpha-D-ribose 1-diphosphate <=> 1-(5-Phospho-D-ribosyl)-ATP. 1-(5-Phospho-D-ribosyl)-ATP + Diphosphate <=> ATP + 5-Phospho-alpha-D-ribose 1-diphosphate (R01071, EC 2.4.2.17). Catalysed by ATP phosphoribosyltransferase: MU9_1489.
Step 2: 1-(5-Phospho-D-ribosyl)-ATP <=> Phosphoribosyl-AMP. 1-(5-Phospho-D-ribosyl)-ATP + H2O <=> Phosphoribosyl-AMP + Diphosphate (R04035, EC 3.6.1.31). Catalysed by phosphoribosyl-AMP cyclohydrolase / phosphoribosyl-ATP pyrophosphohydrolase: MU9_1482.
Step 3: Phosphoribosyl-AMP <=> 5-(5-Phospho-D-ribosylaminoformimino)-1-(5-phosphoribosyl)-imidazole-4-carboxamide. Phosphoribosyl-AMP + H2O <=> 5-(5-Phospho-D-ribosylaminoformimino)-1-(5-phosphoribosyl)-imidazole-4-carboxamide (R04037, EC 3.5.4.19). Catalysed by phosphoribosyl-AMP cyclohydrolase / phosphoribosyl-ATP pyrophosphohydrolase: MU9_1482.
Step 4: 5-(5-Phospho-D-ribosylaminoformimino)-1-(5-phosphoribosyl)-imidazole-4-carboxamide <=> N-(5'-Phospho-D-1'-ribulosylformimino)-5-amino-1-(5''-phospho-D-ribosyl)-4-imidazolecarboxamide (R04640, EC 5.3.1.16). Catalysed by phosphoribosylformimino-5-aminoimidazole carboxamide ribotide isomerase: MU9_1484.
Step 5: N-(5'-Phospho-D-1'-ribulosylformimino)-5-amino-1-(5''-phospho-D-ribosyl)-4-imidazolecarboxamide <=> D-erythro-1-(Imidazol-4-yl)glycerol 3-phosphate. N-(5'-Phospho-D-1'-ribulosylformimino)-5-amino-1-(5''-phospho-D-ribosyl)-4-imidazolecarboxamide + L-Glutamine <=> D-erythro-1-(Imidazol-4-yl)glycerol 3-phosphate + 1-(5'-Phosphoribosyl)-5-amino-4-imidazolecarboxamide + L-Glutamate (R04558, EC 4.3.2.10). Catalysed by imidazole glycerol-phosphate synthase subunit HisF: MU9_1483; imidazole glycerol-phosphate synthase subunit HisH: MU9_1485.
Step 6: D-erythro-1-(Imidazol-4-yl)glycerol 3-phosphate <=> 3-(Imidazol-4-yl)-2-oxopropyl phosphate. D-erythro-1-(Imidazol-4-yl)glycerol 3-phosphate <=> 3-(Imidazol-4-yl)-2-oxopropyl phosphate + H2O (R03457, EC 4.2.1.19). Catalysed by imidazoleglycerol-phosphate dehydratase / histidinol-phosphatase: MU9_1486.
Step 7: 3-(Imidazol-4-yl)-2-oxopropyl phosphate <=> L-Histidinol phosphate. L-Histidinol phosphate + 2-Oxoglutarate <=> 3-(Imidazol-4-yl)-2-oxopropyl phosphate + L-Glutamate (R03243, EC 2.6.1.9). Catalysed by histidinol-phosphate aminotransferase: MU9_1487, MU9_2713.
Step 8: L-Histidinol phosphate <=> L-Histidinol. L-Histidinol phosphate + H2O <=> L-Histidinol + Orthophosphate (R03013, EC 3.1.3.15). Catalysed by imidazoleglycerol-phosphate dehydratase / histidinol-phosphatase: MU9_1486; histidinol-phosphatase: MU9_2477.
Step 9: L-Histidinol <=> L-Histidinal. L-Histidinol + NAD+ <=> L-Histidinal + NADH + H+ (R03012, EC 1.1.1.23). Catalysed by histidinol dehydrogenase: MU9_1488.
Step 10: L-Histidinal <=> L-Histidine. L-Histidinal + H2O + NAD+ <=> L-Histidine + NADH + H+ (R01163, EC 1.1.1.23). Catalysed by histidinol dehydrogenase: MU9_1488.

## KDO2-lipid A biosynthesis, Raetz pathway, LpxL-LpxM type (module M00060, complete in this genome)
Step 1: UDP-N-acetyl-alpha-D-glucosamine <=> UDP-3-O-(3-hydroxytetradecanoyl)-N-acetylglucosamine. (3R)-3-Hydroxytetradecanoyl-[acyl-carrier protein] + UDP-N-acetyl-alpha-D-glucosamine <=> Acyl-carrier protein + UDP-3-O-(3-hydroxytetradecanoyl)-N-acetylglucosamine (R04567, EC 2.3.1.129). Catalysed by UDP-N-acetylglucosamine acyltransferase: MU9_946.
Step 2: UDP-3-O-(3-hydroxytetradecanoyl)-N-acetylglucosamine <=> UDP-3-O-(3-hydroxytetradecanoyl)-D-glucosamine. UDP-3-O-(3-hydroxytetradecanoyl)-N-acetylglucosamine + H2O <=> UDP-3-O-(3-hydroxytetradecanoyl)-D-glucosamine + Acetate (R04587, EC 3.5.1.108). Catalysed by UDP-3-O-[3-hydroxymyristoyl] N-acetylglucosamine deacetylase: MU9_3052.
Step 3: UDP-3-O-(3-hydroxytetradecanoyl)-D-glucosamine <=> UDP-2,3-bis(3-hydroxytetradecanoyl)glucosamine. UDP-3-O-(3-hydroxytetradecanoyl)-D-glucosamine + (3R)-3-Hydroxytetradecanoyl-[acyl-carrier protein] <=> UDP-2,3-bis(3-hydroxytetradecanoyl)glucosamine + Acyl-carrier protein (R04550, EC 2.3.1.191). Catalysed by UDP-3-O-[3-hydroxymyristoyl] glucosamine N-acyltransferase: MU9_944.
Step 4: UDP-2,3-bis(3-hydroxytetradecanoyl)glucosamine <=> Lipid X. UDP-2,3-bis(3-hydroxytetradecanoyl)glucosamine + H2O <=> UMP + Lipid X (R04549, EC 3.6.1.54). Catalysed by UDP-2,3-diacylglucosamine hydrolase: MU9_3183.
Step 5: UDP-2,3-bis(3-hydroxytetradecanoyl)glucosamine + Lipid X <=> Lipid A disaccharide. UDP-2,3-bis(3-hydroxytetradecanoyl)glucosamine + Lipid X <=> UDP + Lipid A disaccharide (R04606, EC 2.4.1.182). Catalysed by lipid-A-disaccharide synthase: MU9_947.
Step 6: Lipid A disaccharide <=> 2,3,2'3'-Tetrakis(3-hydroxytetradecanoyl)-D-glucosaminyl-1,6-beta-D-glucosamine 1,4'-bisphosphate. ATP + Lipid A disaccharide <=> ADP + 2,3,2'3'-Tetrakis(3-hydroxytetradecanoyl)-D-glucosaminyl-1,6-beta-D-glucosamine 1,4'-bisphosphate (R04657, EC 2.7.1.130). Catalysed by tetraacyldisaccharide 4'-kinase: MU9_1537.
Step 7: 2,3,2'3'-Tetrakis(3-hydroxytetradecanoyl)-D-glucosaminyl-1,6-beta-D-glucosamine 1,4'-bisphosphate <=> 3-Deoxy-D-manno-octulosonyl-lipid IV(A). 2,3,2'3'-Tetrakis(3-hydroxytetradecanoyl)-D-glucosaminyl-1,6-beta-D-glucosamine 1,4'-bisphosphate + CMP-3-deoxy-D-manno-octulosonate <=> 3-Deoxy-D-manno-octulosonyl-lipid IV(A) + CMP (R04658, EC 2.4.99.12). Catalysed by 3-deoxy-D-manno-octulosonic-acid transferase: MU9_539.
Step 8: 3-Deoxy-D-manno-octulosonyl-lipid IV(A) <=> KDO2-lipid IVA. 3-Deoxy-D-manno-octulosonyl-lipid IV(A) + CMP-3-deoxy-D-manno-octulosonate <=> KDO2-lipid IVA + CMP (R05074, EC 2.4.99.13). Catalysed by 3-deoxy-D-manno-octulosonic-acid transferase: MU9_539.
Step 9: KDO2-lipid IVA <=> Lauroyl-KDO2-lipid IV(A). Dodecanoyl-[acyl-carrier protein] + KDO2-lipid IVA <=> Lauroyl-KDO2-lipid IV(A) + Acyl-carrier protein (R05146, EC 2.3.1.241). Catalysed by Kdo2-lipid IVA lauroyltransferase/acyltransferase: MU9_1741.
Step 10: Lauroyl-KDO2-lipid IV(A) <=> KDO2-lipid A. Tetradecanoyl-[acp] + Lauroyl-KDO2-lipid IV(A) <=> KDO2-lipid A + Acyl-carrier protein (R05075, EC 2.3.1.243). Catalysed by lauroyl-Kdo2-lipid IVA myristoyltransferase: MU9_2024.

## Lysine biosynthesis, succinyl-DAP pathway, aspartate => lysine (module M00016, complete in this genome)
Step 1: L-Aspartate <=> 4-Phospho-L-aspartate. ATP + L-Aspartate <=> ADP + 4-Phospho-L-aspartate (R00480, EC 2.7.2.4). Catalysed by aspartate kinase: MU9_723; bifunctional aspartokinase / homoserine dehydrogenase 1: MU9_836; bifunctional aspartokinase / homoserine dehydrogenase 2: MU9_592.
Step 2: 4-Phospho-L-aspartate <=> L-Aspartate 4-semialdehyde. L-Aspartate 4-semialdehyde + Orthophosphate + NADP+ <=> 4-Phospho-L-aspartate + NADPH + H+ (R02291, EC 1.2.1.11). Catalysed by aspartate-semialdehyde dehydrogenase: MU9_483.
Step 3: L-Aspartate 4-semialdehyde <=> (2S,4S)-4-Hydroxy-2,3,4,5-tetrahydrodipicolinate. L-Aspartate 4-semialdehyde + Pyruvate <=> (2S,4S)-4-Hydroxy-2,3,4,5-tetrahydrodipicolinate + H2O (R10147, EC 4.3.3.7). Catalysed by 4-hydroxy-tetrahydrodipicolinate synthase: MU9_2481.
Step 4: (2S,4S)-4-Hydroxy-2,3,4,5-tetrahydrodipicolinate <=> 2,3,4,5-Tetrahydrodipicolinate. 2,3,4,5-Tetrahydrodipicolinate + NAD+ + H2O <=> (2S,4S)-4-Hydroxy-2,3,4,5-tetrahydrodipicolinate + NADH + H+ (R04198, EC 1.17.1.8). Catalysed by 4-hydroxy-tetrahydrodipicolinate reductase: MU9_855. Alternatively: 2,3,4,5-Tetrahydrodipicolinate + NADP+ + H2O <=> (2S,4S)-4-Hydroxy-2,3,4,5-tetrahydrodipicolinate + NADPH + H+ (R04199, EC 1.17.1.8). Catalysed by 4-hydroxy-tetrahydrodipicolinate reductase: MU9_855.
Step 5: 2,3,4,5-Tetrahydrodipicolinate <=> N-Succinyl-2-L-amino-6-oxoheptanedioate. Succinyl-CoA + 2,3,4,5-Tetrahydrodipicolinate + H2O <=> CoA + N-Succinyl-2-L-amino-6-oxoheptanedioate (R04365, EC 2.3.1.117). Catalysed by 2,3,4,5-tetrahydropyridine-2,6-dicarboxylate N-succinyltransferase: MU9_930.
Step 6: N-Succinyl-2-L-amino-6-oxoheptanedioate <=> N-Succinyl-LL-2,6-diaminoheptanedioate. N-Succinyl-LL-2,6-diaminoheptanedioate + 2-Oxoglutarate <=> N-Succinyl-2-L-amino-6-oxoheptanedioate + L-Glutamate (R04475, EC 2.6.1.17). Catalysed by acetylornithine/N-succinyldiaminopimelate aminotransferase: MU9_660.
Step 7: N-Succinyl-LL-2,6-diaminoheptanedioate <=> LL-2,6-Diaminoheptanedioate. N-Succinyl-LL-2,6-diaminoheptanedioate + H2O <=> Succinate + LL-2,6-Diaminoheptanedioate (R02734, EC 3.5.1.18). Catalysed by succinyl-diaminopimelate desuccinylase: MU9_2466.
Step 8: LL-2,6-Diaminoheptanedioate <=> meso-2,6-Diaminoheptanedioate (R02735, EC 5.1.1.7). Catalysed by diaminopimelate epimerase: MU9_236.
Step 9: meso-2,6-Diaminoheptanedioate <=> L-Lysine. meso-2,6-Diaminoheptanedioate <=> L-Lysine + CO2 (R00451, EC 4.1.1.20). Catalysed by diaminopimelate decarboxylase: MU9_1261.

## Methionine biosynthesis, aspartate => homoserine => methionine (module M00017, complete in this genome)
Step 1: L-Aspartate <=> 4-Phospho-L-aspartate. Reaction R00480 (MU9_723, MU9_836, MU9_592), as in step 1 of module M00016.
Step 2: 4-Phospho-L-aspartate <=> L-Aspartate 4-semialdehyde. Reaction R02291 (MU9_483), as in step 2 of module M00016.
Step 3: L-Aspartate 4-semialdehyde <=> L-Homoserine. L-Homoserine + NAD+ <=> L-Aspartate 4-semialdehyde + NADH + H+ (R01773, EC 1.1.1.3). Catalysed by bifunctional aspartokinase / homoserine dehydrogenase 1: MU9_836; bifunctional aspartokinase / homoserine dehydrogenase 2: MU9_592. Alternatively: L-Homoserine + NADP+ <=> L-Aspartate 4-semialdehyde + NADPH + H+ (R01775, EC 1.1.1.3). Catalysed by bifunctional aspartokinase / homoserine dehydrogenase 1: MU9_836; bifunctional aspartokinase / homoserine dehydrogenase 2: MU9_592.
Step 4: L-Homoserine <=> O-Succinyl-L-homoserine. Succinyl-CoA + L-Homoserine <=> CoA + O-Succinyl-L-homoserine (R01777, EC 2.3.1.46). Catalysed by homoserine O-succinyltransferase/O-acetyltransferase: MU9_717.
Step 5: O-Succinyl-L-homoserine <=> L-Cystathionine. O-Succinyl-L-homoserine + L-Cysteine <=> L-Cystathionine + Succinate (R03260, EC 2.5.1.48). Catalysed by cystathionine gamma-synthase: MU9_591.
Step 6: From the product of step 3: L-Homoserine <=> O-Phospho-L-homoserine. ATP + L-Homoserine <=> ADP + O-Phospho-L-homoserine (R01771, EC 2.7.1.39). Catalysed by homoserine kinase: MU9_837.
Step 7: O-Phospho-L-homoserine <=> L-Cystathionine. Reaction R13363. No gene is listed for this step.
Step 8: L-Cystathionine <=> L-Homocysteine. L-Cystathionine + H2O <=> L-Homocysteine + Ammonia + Pyruvate (R01286, EC 4.4.1.13). Catalysed by cysteine-S-conjugate beta-lyase: MU9_1837, MU9_2184; cysteine-S-conjugate beta-lyase: MU9_2127, MU9_3151.
Step 9: L-Homocysteine <=> L-Methionine. 5-Methyltetrahydrofolate + L-Homocysteine <=> Tetrahydrofolate + L-Methionine (R00946, EC 2.1.1.13). Catalysed by 5-methyltetrahydrofolate--homocysteine methyltransferase: MU9_720. Alternatively: 5-Methyltetrahydropteroyltri-L-glutamate + L-Homocysteine <=> Tetrahydropteroyltri-L-glutamate + L-Methionine (R04405, EC 2.1.1.14). Catalysed by 5-methyltetrahydropteroyltriglutamate--homocysteine methyltransferase: MU9_753.

## Cobalamin biosynthesis, cobyrinate a,c-diamide => cobalamin (module M00122, complete in this genome)
Step 1: Cob(II)yrinate a,c diamide <=> Adenosyl cobyrinate a,c diamide. 2 ATP + 2 Cob(II)yrinate a,c diamide + [Reduced NADPH---hemoprotein reductase] <=> 2 Triphosphate + 2 Adenosyl cobyrinate a,c diamide + [Oxidized NADPH---hemoprotein reductase] (R12184, EC 2.5.1.17). Catalysed by cob(I)alamin adenosyltransferase: MU9_992.
Step 2: Adenosyl cobyrinate a,c diamide <=> Adenosyl cobyrinate hexaamide. Adenosyl cobyrinate a,c diamide + 4 L-Glutamine + 4 ATP + 4 H2O <=> Adenosyl cobyrinate hexaamide + 4 L-Glutamate + 4 Orthophosphate + 4 ADP (R05225, EC 6.3.5.10). Catalysed by adenosylcobyric acid synthase: MU9_999.
Step 3: Adenosyl cobyrinate hexaamide <=> Adenosyl cobinamide. ATP + Adenosyl cobyrinate hexaamide + (R)-1-Aminopropan-2-ol <=> ADP + Orthophosphate + Adenosyl cobinamide (R07302, EC 6.3.1.10). Catalysed by adenosylcobinamide-phosphate synthase: MU9_1014.
Step 4: Adenosyl cobinamide <=> Adenosyl cobinamide phosphate. Adenosyl cobinamide + ATP <=> Adenosyl cobinamide phosphate + ADP (R05221, EC 2.7.1.156). Catalysed by adenosylcobinamide kinase / adenosylcobinamide-phosphate guanylyltransferase: MU9_998. Alternatively: Adenosyl cobinamide + GTP <=> Adenosyl cobinamide phosphate + GDP (R06558, EC 2.7.1.156). Catalysed by adenosylcobinamide kinase / adenosylcobinamide-phosphate guanylyltransferase: MU9_998.
- Alternative to steps 3-4: Adenosyl cobyrinate hexaamide <=> Adenosyl cobinamide phosphate. Adenosyl cobyrinate hexaamide + D-1-Aminopropan-2-ol O-phosphate + ATP <=> Adenosyl cobinamide phosphate + ADP + Orthophosphate (R06529, EC 6.3.1.10). Catalysed by adenosylcobinamide-phosphate synthase: MU9_1014.
Step 5: Adenosyl cobinamide phosphate <=> Adenosine-GDP-cobinamide. Adenosyl cobinamide phosphate + GTP <=> Adenosine-GDP-cobinamide + Diphosphate (R05222, EC 2.7.7.62). Catalysed by adenosylcobinamide kinase / adenosylcobinamide-phosphate guanylyltransferase: MU9_998.
Step 6: New starting compound: Dimethylbenzimidazole <=> N1-(5-Phospho-alpha-D-ribosyl)-5,6-dimethylbenzimidazole. Nicotinate D-ribonucleotide + Dimethylbenzimidazole <=> Nicotinate + N1-(5-Phospho-alpha-D-ribosyl)-5,6-dimethylbenzimidazole + H+ (R04148, EC 2.4.2.21). Catalysed by nicotinate-nucleotide--dimethylbenzimidazole phosphoribosyltransferase: MU9_995.
Step 7: N1-(5-Phospho-alpha-D-ribosyl)-5,6-dimethylbenzimidazole <=> alpha-Ribazole. N1-(5-Phospho-alpha-D-ribosyl)-5,6-dimethylbenzimidazole + H2O <=> alpha-Ribazole + Orthophosphate (R04594, EC 3.1.3.73). Catalysed by alpha-ribazole phosphatase: MU9_996.
Step 8: Adenosine-GDP-cobinamide + alpha-Ribazole <=> Cobamide coenzyme. Cobamide coenzyme + GMP <=> Adenosine-GDP-cobinamide + alpha-Ribazole (R05223, EC 2.7.8.26). Catalysed by adenosylcobinamide-GDP ribazoletransferase: MU9_997.

## Pimeloyl-ACP biosynthesis, BioC-BioH pathway, malonyl-ACP => pimeloyl-ACP (module M00572, complete in this genome)
Step 1: Malonyl-[acyl-carrier protein] <=> Malonyl-[acp] methyl ester. S-Adenosyl-L-methionine + Malonyl-[acyl-carrier protein] <=> S-Adenosyl-L-homocysteine + Malonyl-[acp] methyl ester (R09543, EC 2.1.1.197). Catalysed by malonyl-CoA O-methyltransferase: MU9_1426.
Step 2: Malonyl-[acp] methyl ester <=> 3-Ketoglutaryl-[acp] methyl ester. Malonyl-[acp] methyl ester + Malonyl-[acyl-carrier protein] <=> 3-Ketoglutaryl-[acp] methyl ester + CO2 + Acyl-carrier protein (R10115, EC 2.3.1.179, 2.3.1.41). Catalysed by 3-oxoacyl-[acyl-carrier-protein] synthase I: MU9_2586; 3-oxoacyl-[acyl-carrier-protein] synthase II: MU9_2726.
Step 3: 3-Ketoglutaryl-[acp] methyl ester <=> 3-Hydroxyglutaryl-[acp] methyl ester. 3-Ketoglutaryl-[acp] methyl ester + NADPH + H+ <=> 3-Hydroxyglutaryl-[acp] methyl ester + NADP+ (R10116, EC 1.1.1.100). Catalysed by 3-oxoacyl-[acyl-carrier protein] reductase: MU9_2728, MU9_2851.
Step 4: 3-Hydroxyglutaryl-[acp] methyl ester <=> Enoylglutaryl-[acp] methyl ester. 3-Hydroxyglutaryl-[acp] methyl ester <=> Enoylglutaryl-[acp] methyl ester + H2O (R10117, EC 4.2.1.59). Catalysed by 3-hydroxyacyl-[acyl-carrier-protein] dehydratase: MU9_945.
Step 5: Enoylglutaryl-[acp] methyl ester <=> Glutaryl-[acp] methyl ester. Enoylglutaryl-[acp] methyl ester + NADPH + H+ <=> Glutaryl-[acp] methyl ester + NADP+ (R10118, EC 1.3.1.10). Catalysed by enoyl-[acyl-carrier protein] reductase I: MU9_2379.
Step 6: Glutaryl-[acp] methyl ester <=> 3-Ketopimeloyl-[acp] methyl ester. Glutaryl-[acp] methyl ester + Malonyl-[acyl-carrier protein] <=> 3-Ketopimeloyl-[acp] methyl ester + CO2 + Acyl-carrier protein (R10119, EC 2.3.1.179, 2.3.1.41). Catalysed by 3-oxoacyl-[acyl-carrier-protein] synthase I: MU9_2586; 3-oxoacyl-[acyl-carrier-protein] synthase II: MU9_2726.
Step 7: 3-Ketopimeloyl-[acp] methyl ester <=> 3-Hydroxypimeloyl-[acp] methyl ester. 3-Ketopimeloyl-[acp] methyl ester + NADPH + H+ <=> 3-Hydroxypimeloyl-[acp] methyl ester + NADP+ (R10120, EC 1.1.1.100). Catalysed by 3-oxoacyl-[acyl-carrier protein] reductase: MU9_2728, MU9_2851.
Step 8: 3-Hydroxypimeloyl-[acp] methyl ester <=> Enoylpimeloyl-[acp] methyl ester. 3-Hydroxypimeloyl-[acp] methyl ester <=> Enoylpimeloyl-[acp] methyl ester + H2O (R10121, EC 4.2.1.59). Catalysed by 3-hydroxyacyl-[acyl-carrier-protein] dehydratase: MU9_945.
Step 9: Enoylpimeloyl-[acp] methyl ester <=> Pimeloyl-[acyl-carrier protein] methyl ester. Enoylpimeloyl-[acp] methyl ester + NADPH + H+ <=> Pimeloyl-[acyl-carrier protein] methyl ester + NADP+ (R10122, EC 1.3.1.10). Catalysed by enoyl-[acyl-carrier protein] reductase I: MU9_2379.
Step 10: Pimeloyl-[acyl-carrier protein] methyl ester <=> Pimeloyl-[acyl-carrier protein]. Pimeloyl-[acyl-carrier protein] methyl ester + H2O <=> Pimeloyl-[acyl-carrier protein] + Methanol (R09725, EC 3.1.1.85). Catalysed by pimeloyl-[acyl-carrier protein] methyl ester esterase: MU9_348.

## Riboflavin biosynthesis, plants and bacteria, GTP => riboflavin/FMN/FAD (module M00125, complete in this genome)
Step 1: GTP <=> 2,5-Diamino-6-(5-phospho-D-ribosylamino)pyrimidin-4(3H)-one. GTP + 4 H2O <=> Formate + 2,5-Diamino-6-(5-phospho-D-ribosylamino)pyrimidin-4(3H)-one + 2 Orthophosphate (R00425, EC 3.5.4.25). Catalysed by GTP cyclohydrolase II: MU9_2266.
Step 2: 2,5-Diamino-6-(5-phospho-D-ribosylamino)pyrimidin-4(3H)-one <=> 5-Amino-6-(5'-phosphoribosylamino)uracil. 2,5-Diamino-6-(5-phospho-D-ribosylamino)pyrimidin-4(3H)-one + H2O <=> 5-Amino-6-(5'-phosphoribosylamino)uracil + Ammonia (R03459, EC 3.5.4.26). Catalysed by diaminohydroxyphosphoribosylaminopyrimidine deaminase / 5-amino-6-(5-phosphoribosylamino)uracil reductase: MU9_3265.
Step 3: 5-Amino-6-(5'-phosphoribosylamino)uracil <=> 5-Amino-6-(5'-phospho-D-ribitylamino)uracil. 5-Amino-6-(5'-phospho-D-ribitylamino)uracil + NADP+ <=> 5-Amino-6-(5'-phosphoribosylamino)uracil + NADPH + H+ (R03458, EC 1.1.1.193). Catalysed by diaminohydroxyphosphoribosylaminopyrimidine deaminase / 5-amino-6-(5-phosphoribosylamino)uracil reductase: MU9_3265.
Step 4: 5-Amino-6-(5'-phospho-D-ribitylamino)uracil <=> 5-Amino-6-(1-D-ribitylamino)uracil. 5-Amino-6-(5'-phospho-D-ribitylamino)uracil + H2O <=> 5-Amino-6-(1-D-ribitylamino)uracil + Orthophosphate (R07280, EC 3.1.3.104). Catalysed by FMN hydrolase / 5-amino-6-(5-phospho-D-ribitylamino)uracil phosphatase: MU9_233.
Step 5: New starting compound: D-Ribulose 5-phosphate <=> L-3,4-Dihydroxybutan-2-one 4-phosphate. D-Ribulose 5-phosphate <=> L-3,4-Dihydroxybutan-2-one 4-phosphate + Formate (R07281, EC 4.1.99.12). Catalysed by 3,4-dihydroxy 2-butanone 4-phosphate synthase: MU9_870.
Step 6: 5-Amino-6-(1-D-ribitylamino)uracil + L-3,4-Dihydroxybutan-2-one 4-phosphate <=> 6,7-Dimethyl-8-(D-ribityl)lumazine. 5-Amino-6-(1-D-ribitylamino)uracil + L-3,4-Dihydroxybutan-2-one 4-phosphate <=> 6,7-Dimethyl-8-(D-ribityl)lumazine + 2 H2O + Orthophosphate (R04457, EC 2.5.1.78). Catalysed by 6,7-dimethyl-8-ribityllumazine synthase: MU9_3264.
Step 7: 6,7-Dimethyl-8-(D-ribityl)lumazine <=> Riboflavin. 2 6,7-Dimethyl-8-(D-ribityl)lumazine <=> Riboflavin + 5-Amino-6-(1-D-ribitylamino)uracil (R00066, EC 2.5.1.9). Catalysed by riboflavin synthase: MU9_2404.
Step 8: Riboflavin <=> FMN. ATP + Riboflavin <=> ADP + FMN (R00549, EC 2.7.1.26). Catalysed by riboflavin kinase / FMN adenylyltransferase: MU9_850.
Step 9: FMN <=> FAD. ATP + FMN <=> Diphosphate + FAD (R00161, EC 2.7.7.2). Catalysed by riboflavin kinase / FMN adenylyltransferase: MU9_850.

## Menaquinone biosynthesis, chorismate (+ polyprenyl-PP) => menaquinol (module M00116, complete in this genome)
Step 1: Chorismate <=> Isochorismate (R01717, EC 5.4.4.2). Catalysed by menaquinone-specific isochorismate synthase: MU9_2543.
Step 2: Isochorismate <=> 2-Succinyl-5-enolpyruvyl-6-hydroxy-3-cyclohexene-1-carboxylate. Isochorismate + 2-Oxoglutarate <=> 2-Succinyl-5-enolpyruvyl-6-hydroxy-3-cyclohexene-1-carboxylate + CO2 (R08165, EC 2.2.1.9). Catalysed by 2-succinyl-5-enolpyruvyl-6-hydroxy-3-cyclohexene-1-carboxylate synthase: MU9_2542.
Step 3: 2-Succinyl-5-enolpyruvyl-6-hydroxy-3-cyclohexene-1-carboxylate <=> (1R,6R)-6-Hydroxy-2-succinylcyclohexa-2,4-diene-1-carboxylate. 2-Succinyl-5-enolpyruvyl-6-hydroxy-3-cyclohexene-1-carboxylate <=> (1R,6R)-6-Hydroxy-2-succinylcyclohexa-2,4-diene-1-carboxylate + Pyruvate (R08166, EC 4.2.99.20). Catalysed by 2-succinyl-6-hydroxy-2,4-cyclohexadiene-1-carboxylate synthase: MU9_2541.
Step 4: (1R,6R)-6-Hydroxy-2-succinylcyclohexa-2,4-diene-1-carboxylate <=> 2-Succinylbenzoate. 2-Succinylbenzoate + H2O <=> (1R,6R)-6-Hydroxy-2-succinylcyclohexa-2,4-diene-1-carboxylate (R04031, EC 4.2.1.113). Catalysed by o-succinylbenzoate synthase: MU9_2539.
Step 5: 2-Succinylbenzoate <=> 2-Succinylbenzoyl-CoA. ATP + 2-Succinylbenzoate + CoA <=> AMP + Diphosphate + 2-Succinylbenzoyl-CoA (R04030, EC 6.2.1.26). Catalysed by o-succinylbenzoate---CoA ligase: MU9_2538.
Step 6: 2-Succinylbenzoyl-CoA <=> 1,4-Dihydroxy-2-naphthoyl-CoA. 2-Succinylbenzoyl-CoA <=> 1,4-Dihydroxy-2-naphthoyl-CoA + H2O (R07263, EC 4.1.3.36). Catalysed by naphthoate synthase: MU9_2540.
Step 7: 1,4-Dihydroxy-2-naphthoyl-CoA <=> 1,4-Dihydroxy-2-naphthoate. 1,4-Dihydroxy-2-naphthoyl-CoA + H2O <=> 1,4-Dihydroxy-2-naphthoate + CoA (R07262, EC 3.1.2.28). Catalysed by 1,4-dihydroxy-2-naphthoyl-CoA hydrolase: MU9_2415.
Step 8: 1,4-Dihydroxy-2-naphthoate + all-trans-Polyprenyl diphosphate <=> Demethylmenaquinol. all-trans-Polyprenyl diphosphate + 1,4-Dihydroxy-2-naphthoate <=> Demethylmenaquinol + Diphosphate + CO2 (R10757, EC 2.5.1.74). Catalysed by 1,4-dihydroxy-2-naphthoate polyprenyltransferase: MU9_583.
Step 9: Demethylmenaquinol <=> Menaquinol. Demethylmenaquinol + S-Adenosyl-L-methionine <=> Menaquinol + S-Adenosyl-L-homocysteine (R09736, EC 2.1.1.163). Catalysed by demethylmenaquinone methyltransferase / 2-methoxy-6-polyprenyl-1,4-benzoquinol methylase: MU9_760.

## Ubiquinone biosynthesis, prokaryotes, chorismate (+ polyprenyl-PP) => ubiquinol (module M00117, complete in this genome)
Step 1: Chorismate <=> 4-Hydroxybenzoate. 4-Hydroxybenzoate + Pyruvate <=> Chorismate (R01302, EC 4.1.3.40). Catalysed by chorismate lyase: MU9_725.
Step 2: 4-Hydroxybenzoate + all-trans-Polyprenyl diphosphate <=> 4-Hydroxy-3-polyprenylbenzoate. all-trans-Polyprenyl diphosphate + 4-Hydroxybenzoate <=> 4-Hydroxy-3-polyprenylbenzoate + Diphosphate (R05000, EC 2.5.1.39). Catalysed by 4-hydroxybenzoate polyprenyltransferase: MU9_726.
Step 3: 4-Hydroxy-3-polyprenylbenzoate <=> 2-Polyprenylphenol. 2-Polyprenylphenol + CO2 <=> 4-Hydroxy-3-polyprenylbenzoate (R04985, EC 4.1.1.98). Catalysed by 4-hydroxy-3-polyprenylbenzoate decarboxylase: MU9_768; flavin prenyltransferase: MU9_2571.
Step 4: 2-Polyprenylphenol <=> 2-Polyprenyl-6-hydroxyphenol. 2-Polyprenylphenol + NADPH + H+ + Oxygen <=> 2-Polyprenyl-6-hydroxyphenol + NADP+ + H2O (R08768, EC 1.14.13.240). Catalysed by 2-polyprenylphenol 6-hydroxylase: MU9_3020.
